mba_model (PhysiCelldFBA/dfba_sbml_models): Tyrosine Tryptophan and Phenylalanine Metabolism
Organism: an organism or community that the file does not name
33 reactions and 36 genes.

- ATP + Coenzyme-A + Phenylacetic-acid => AMP + Phenylacetyl-CoA + Diphosphate in the cytoplasm. phenylacetate CoA ligase (EC 6.2.1.30), encoded by Mbar_A0211 or Mbar_A2872 or Mbar_A2986.
- Coenzyme-A + 2 ferredoxin-oxidized-24Fe-4S + Phenylpyruvate <=> CO2 + 2 ferredoxin-reduced-24Fe-4S + H + Phenylacetyl-CoA in the cytoplasm. indolepyruvate ferredoxin oxidoreductase phenylpyvurate, encoded by (Mbar_A0058 or Mbar_A2300 or Mbar_A2988) and (Mbar_A0057 or Mbar_A2987).
- Coenzyme-A + 2 ferredoxin-oxidized-24Fe-4S + Indolepyruvate <=> CO2 + 2 ferredoxin-reduced-24Fe-4S + H + S-2-indol-3-yl-acetyl-CoA in the cytoplasm. indolepyruvate ferredoxin oxidoreductase, encoded by (Mbar_A0058 or Mbar_A2300 or Mbar_A2988) and (Mbar_A0057 or Mbar_A2987).
- 3-4-Hydroxyphenyl-pyruvate + Coenzyme-A + 2 ferredoxin-oxidized-24Fe-4S <=> CO2 + 2 ferredoxin-reduced-24Fe-4S + H + 4-Hydroxyphenylacetyl-CoA in the cytoplasm. indolepyruvate ferredoxin oxidoreductase hydroxyphenylpyvurate, encoded by (Mbar_A0058 or Mbar_A2300 or Mbar_A2988) and (Mbar_A0057 or Mbar_A2987).
- 4-Hydroxyphenylacetate + ATP + Coenzyme-A => AMP + 4-Hydroxyphenylacetyl-CoA + Diphosphate in the cytoplasm. phenylacetate CoA ligase hydroxyphenylacetate (EC 6.2.1.-), encoded by Mbar_A0211 or Mbar_A2872 or Mbar_A2986.
- ATP + Coenzyme-A + Indole-3-acetate => AMP + S-2-indol-3-yl-acetyl-CoA + Diphosphate in the cytoplasm. phenylacetate CoA ligase indoleacetate, encoded by Mbar_A0211 or Mbar_A2872 or Mbar_A2986.
- 2-Oxoglutarate + L-Phenylalanine <=> L-Glutamate + Phenylpyruvate in the cytoplasm. phenylalanine transaminase (EC 2.6.1.1, 2.6.1.5, 2.6.1.57), encoded by Mbar_A2386 or Mbar_A3133 or Mbar_A3279.
- 2-Oxoglutarate + L-Tryptophan <=> L-Glutamate + Indolepyruvate in the cytoplasm. tryptophan transaminase (EC 2.6.1.27), encoded by Mbar_A2386 or Mbar_A3133 or Mbar_A3279.
- 2-Oxoglutarate + L-Tyrosine <=> 3-4-Hydroxyphenyl-pyruvate + L-Glutamate in the cytoplasm. tyrosine transaminase (EC 2.6.1.1, 2.6.1.5, 2.6.1.57), encoded by Mbar_A2386 or Mbar_A3133 or Mbar_A3279.
- ATP + L-Phenylalanine + tRNA-Phe => AMP + L-Phenylalanyl-tRNA-Phe + Diphosphate in the cytoplasm. Phenylalanyl tRNA synthetase (EC 6.1.1.20), encoded by Mbar_A2752 and (Mbar_A1375 or Mbar_A1204).
- H + Prephenate => CO2 + H2O + Phenylpyruvate in the cytoplasm. prephenate dehydratase (EC 4.2.1.51, 4.2.1.91), encoded by Mbar_A1930.
- ATP + tRNA-Tyr + L-Tyrosine => AMP + Diphosphate + L-Tyrosyl-tRNA-Tyr in the cytoplasm. tyrosyl tRNA synthetase (EC 6.1.1.1), encoded by Mbar_A1745.
- H + Nicotinamide-adenine-dinucleotide-phosphate--reduced + Hydroxypyruvate => R-Glycerate + Nicotinamide-adenine-dinucleotide-phosphate in the cytoplasm. Hydroxypyruvate reductase (NADPH) (EC 1.1.1, 1.1.1.79, 1.1.1.81), encoded by Mbar_A2220.
- 3-Dehydroshikimate + H + Nicotinamide-adenine-dinucleotide-phosphate--reduced <=> Nicotinamide-adenine-dinucleotide-phosphate + Shikimate in the cytoplasm. shikimate dehydrogenase (EC 1.1.1.25, 1.1.1.282), encoded by Mbar_A0923.
- ATP + Shikimate => ADP + H + Shikimate-5-phosphate in the cytoplasm. shikimate kinase (EC 2.7.1.71), encoded by Mbar_A3127 or Mbar_A3183.
- Phosphoenolpyruvate + Shikimate-5-phosphate <=> 5-O-1-Carboxyvinyl-3-phosphoshikimate + Phosphate in the cytoplasm. 3 phosphoshikimate 1 carboxyvinyltransferase (EC 2.5.1.19), encoded by Mbar_A0891.
- 5-O-1-Carboxyvinyl-3-phosphoshikimate => chorismate + Phosphate in the cytoplasm. chorismate synthase (EC 4.2.3.5), encoded by Mbar_A1438.
- chorismate + L-Glutamine => Anthranilate + L-Glutamate + H + Pyruvate in the cytoplasm. anthranilate synthase (EC 4.1.3.27), encoded by Mbar_A3626 and Mbar_A3627.
- Anthranilate + 5-Phospho-alpha-D-ribose-1-diphosphate => Diphosphate + N-5-Phospho-D-ribosyl-anthranilate in the cytoplasm. anthranilate phosphoribosyltransferase (EC 2.4.2.18), encoded by Mbar_A3624.
- N-5-Phospho-D-ribosyl-anthranilate => 1-2-Carboxyphenylamino-1-deoxy-D-ribulose-5-phosphate in the cytoplasm. phosphoribosylanthranilate isomerase irreversible (EC 5.3.1.24), encoded by Mbar_A3625.
- 1-2-Carboxyphenylamino-1-deoxy-D-ribulose-5-phosphate + H => C--3-Indolyl-glycerol-3-phosphate + CO2 + H2O in the cytoplasm. indole 3 glycerol phosphate synthase (EC 4.1.1.48), encoded by Mbar_A3621.
- C--3-Indolyl-glycerol-3-phosphate + L-Serine => Glyceraldehyde-3-phosphate + H2O + L-Tryptophan in the cytoplasm. tryptophan synthase indoleglycerol phosphate (EC 4.2.1.20), encoded by Mbar_A3623 and (Mbar_A3503 or Mbar_A3622).
- Indole + L-Serine <=> H2O + L-Tryptophan in the cytoplasm. tryptophan synthase indole (EC 4.2.1.122, 4.2.1.20), encoded by Mbar_A3503 or Mbar_A3622.
- ATP + tRNA-Trp + L-Tryptophan => AMP + Diphosphate + L-Tryptophanyl-tRNA-Trp in the cytoplasm. Tryptophanyl tRNA synthetase (EC 6.1.1.2), encoded by Mbar_A1374.
- C--3-Indolyl-glycerol-3-phosphate => Glyceraldehyde-3-phosphate + Indole in the cytoplasm. tryptophan synthase indoleglycerol phosphate (EC 4.1.2.8, 4.2.1.20), encoded by Mbar_A3623.
- chorismate + Ammonium => Anthranilate + H2O + H + Pyruvate in the cytoplasm. chorismate pyruvate-lyase (amino-accepting; anthranilate-forming) (EC 4.1.3.27), encoded by Mbar_A3626 and Mbar_A3627.
- chorismate => Pyruvate + 4-Hydroxybenzoate in the cytoplasm. Chorismate pyruvate lyase (EC 4.1.3.40), encoded by Mbar_A3626 and Mbar_A3627.
- H + L-Tyrosine => CO2 + Tyramine in the cytoplasm. L-tyrosine carboxy-lyase (tyramine-forming) (EC 4.1.1.25, 4.1.1.28), encoded by Mbar_A0977.
- 3-Dehydroquinate <=> 3-Dehydroshikimate + H2O in the cytoplasm. 3 dehydroquinate dehydratase, encoded by Mbar_A0922.
- 3-7-dideoxy-D-threo-hepto-2-6-diulosonate => 3-Dehydroquinate in the cytoplasm. 3 dehydroquinate synthase, encoded by Mbar_A0921.
- 3-7-dideoxy-D-threo-hepto-2-amino-6-ulosonate + H2O + Nicotinamide-adenine-dinucleotide => 3-7-dideoxy-D-threo-hepto-2-6-diulosonate + H + Nicotinamide-adenine-dinucleotide--reduced + Ammonium in the cytoplasm. 3 7 dideoxy D threo hepto 2 6 diulosonate synthase, encoded by Mbar_A0921.
- L-Aspartate-4-semialdehyde + 6-deoxy-5-ketofructose-1-phosphate + H + Nicotinamide-adenine-dinucleotide--reduced => 3-7-dideoxy-D-threo-hepto-2-amino-6-ulosonate + Glyceraldehyde-3-phosphate + Nicotinamide-adenine-dinucleotide in the cytoplasm. 6-deoxy-5-ketomannitol 1-phosphate:L-aspartate semialdehyde ligase, encoded by Mbar_A0753 or Mbar_A0920.
- H + Nicotinamide-adenine-dinucleotide--reduced + Hydroxypyruvate => R-Glycerate + Nicotinamide-adenine-dinucleotide in the cytoplasm. Hydroxypyruvate reductase (NADH) (EC 1.1.1.26, 1.1.1.29, 1.1.1.81), encoded by Mbar_A2220.

Genes: Mbar_A3624, Mbar_A3626, Mbar_A3627, Mbar_A1438, Mbar_A0922, Mbar_A0921, Mbar_A3621, Mbar_A0058, Mbar_A2300, Mbar_A2988, Mbar_A0057, Mbar_A2987, Mbar_A0211, Mbar_A2872, Mbar_A2986, Mbar_A2386, Mbar_A3133, Mbar_A3279, Mbar_A2752, Mbar_A1375, Mbar_A1204, Mbar_A1930, Mbar_A3625, Mbar_A0891, Mbar_A0923, Mbar_A3127, Mbar_A3183, Mbar_A3623, Mbar_A3503, Mbar_A3622, Mbar_A1374, Mbar_A1745, Mbar_A0753, Mbar_A0920, Mbar_A2220, Mbar_A0977